Path2Models BMID000000140303: Arginine and proline metabolism
Organism: Coxiella burnetii (strain RSA 493 / Nine Mile phase I)
35 reactions and 26 genes.
The model assigns no subsystems; reactions are grouped by the KEGG pathway of their KEGG reaction, so a group may be only a fragment of its pathway. Arrows are two-way because the pipeline did not curate directions.

- H(+) + L-glutamine zwitterion + ADP + phosphate <=> NH4(+) + ATP + L-glutamate in the intracellular. L-Glutamate:ammonia ligase (ADP-forming) (EC 6.3.1.2), encoded by glnA or MetaCyc_GJ7S_500_MONOMER. KEGG R00253.
- H2O + NAD(+) + L-glutamate <=> H(+) + NADH(2-) + NH4(+) + 2-oxoglutarate in the intracellular. L-glutamate:NAD+ oxidoreductase (deaminating) (EC 1.4.1.2, 1.4.1.3, 1.4.1.4), encoded by CBU_1226 or aspB or MetaCyc_GJ7S_1214_MONOMER. KEGG R00243.
- 2-oxoglutarate + 4-hydroxy-L-glutamate(1-) <=> L-glutamate + D-4-hydroxy-2-oxoglutarate in the intracellular. L-erythro-4-hydroxyglutamate:2-oxoglutarate aminotransferase (EC 2.6.1.1, 2.6.1.23), encoded by aspB. KEGG R05052.
- pyruvate + glyoxylate <=> D-4-hydroxy-2-oxoglutarate in the intracellular. D-4-Hydroxy-2-oxoglutarate glyoxylate-lyase (EC 4.1.1.3, 4.1.2.14, 4.1.3.16), encoded by eda. KEGG R00471.
- 4-hydroxy-L-glutamate(1-) + oxaloacetate <=> D-4-hydroxy-2-oxoglutarate + D-aspartate(1-) in the intracellular. D-Aspartate:2-oxoglutarate aminotransferase (EC 2.6.1.21), encoded by aspB. KEGG R05053.
- 2 H2O + (S)-1-pyrroline-5-carboxylate + NAD(+) <=> H(+) + NADH(2-) + L-glutamate in the intracellular. (S)-1-pyrroline-5-carboxylate:NAD+ oxidoreductase (EC 1.5.1.-, 1.5.1.12), encoded by putA. KEGG R00707.
- 2 H2O + (S)-1-pyrroline-5-carboxylate + NADP(+) <=> H(+) + NADPH + L-glutamate in the intracellular. (S)-1-pyrroline-5-carboxylate:NADP+ oxidoreductase (EC 1.5.1.12), encoded by putA or MetaCyc_GJ7S_627_MONOMER. KEGG R00708.
- H2O + L-glutamic 5-semialdehyde zwitterion + NAD(+) <=> 2 H(+) + NADH(2-) + L-glutamate in the intracellular. L-Glutamate 5-semialdehyde:NAD+ oxidoreductase (EC 1.5.1.12), encoded by putA. KEGG R00245.
- H2O + L-glutamine zwitterion <=> NH4(+) + L-glutamate in the intracellular. L-Glutamine amidohydrolase (EC 1.4.1.13, 1.4.7.1, 3.5.1.2, 3.5.1.38, 4.3.3.6, 6.3.5.4, 6.3.5.5), encoded by glnA or MetaCyc_GJ7S_826_MONOMER or MetaCyc_GJ7S_835_MONOMER or MetaCyc_GJ7S_1191_MONOMER or MetaCyc_GJ7S_1270_MONOMER or MetaCyc_GJ7S_1271_MONOMER. KEGG R00256.
- H2O + NADP(+) + L-glutamate <=> H(+) + NH4(+) + 2-oxoglutarate + NADPH in the intracellular. L-Glutamate:NADP+ oxidoreductase (deaminating) (EC 1.4.1.13, 1.4.1.2, 1.4.1.3, 1.4.1.4), encoded by aspB or CBU_1226. KEGG R00248.
- putrescine + 2-oxoglutarate <=> 4-ammoniobutanal + L-glutamate in the intracellular. putrescine:2-oxoglutarate aminotransferase (EC 2.6.1.29, 2.6.1.82), no gene assigned. KEGG R01155.
- H2O + 4-ammoniobutanal + NAD(+) <=> 2 H(+) + NADH(2-) + 4-aminobutanoate in the intracellular. 4-aminobutanal:NAD+ 1-oxidoreductase (EC 1.2.1.-, 1.2.1.19, 1.2.1.3), encoded by MetaCyc_GJ7S_1813_MONOMER. KEGG R02549.
- H(+) + H(+) + NADH(2-) + (S)-1-pyrroline-5-carboxylate <=> L-proline + NAD(+) in the intracellular. L-Proline:NAD+ 5-oxidoreductase (EC 1.5.1.2, 1.5.99.8), encoded by proC or putA. KEGG R01248.
- H(+) + H(+) + NADH(2-) + 1-pyrroline-3-hydroxy-5-carboxylate <=> NAD(+) + trans-4-hydroxy-L-proline zwitterion in the intracellular. trans-4-Hydroxy-L-proline:NAD+ 5-oxidoreductase (EC 1.5.1.12, 1.5.1.2), encoded by proC. KEGG R03291.
- H(+) + H(+) + NADPH + 1-pyrroline-3-hydroxy-5-carboxylate <=> NADP(+) + trans-4-hydroxy-L-proline zwitterion in the intracellular. trans-4-Hydroxy-L-proline:NADP+ 5-oxidoreductase (EC 1.5.1.12, 1.5.1.2), encoded by proC. KEGG R03293.
- H(+) + FADH2 + 1-pyrroline-3-hydroxy-5-carboxylate <=> trans-4-hydroxy-L-proline zwitterion + FAD in the intracellular. trans-4-Hydroxy-L-proline:(acceptor) oxidoreductase (EC 1.5.-.-, 1.5.1.12, 1.5.99.8), encoded by proC. KEGG R03295.
- 2 H(+) + (S)-1-pyrroline-5-carboxylate + NADPH <=> L-proline + NADP(+) in the intracellular. L-Proline:NADP+ 5-oxidoreductase (EC 1.5.1.2), encoded by proC or putA or MetaCyc_GJ7S_1404_MONOMER or MetaCyc_GJ7S_2056_MONOMER. KEGG R01251.
- 2 H2O + NADP(+) + 1-pyrroline-3-hydroxy-5-carboxylate <=> H(+) + 4-hydroxy-L-glutamate(1-) + NADPH in the intracellular. L-1-Pyrroline-3-hydroxy-5-carboxylate:NADP+ oxidoreductase (EC 1.5.1.12), encoded by putA. KEGG R04445.
- 2 H2O + NAD(+) + 1-pyrroline-3-hydroxy-5-carboxylate <=> H(+) + NADH(2-) + 4-hydroxy-L-glutamate(1-) in the intracellular. L-1-Pyrroline-3-hydroxy-5-carboxylate:NAD+ oxidoreductase (EC 1.5.1.-, 1.5.1.12), encoded by putA or MetaCyc_GJ7S_627_MONOMER. KEGG R04444.
- H2O + L-4-hydroxyglutamate semialdehyde + NAD(+) <=> 2 H(+) + NADH(2-) + 4-hydroxy-L-glutamate(1-) in the intracellular. L-erythro-4-Hydroxyglutamate:NAD+ oxidoreductase (EC 1.5.1.12, 1.5.99.8), encoded by putA. KEGG R05051.
- 2 H(+) + NADH(2-) + N-(3-carboxylatopropanoyl)-L-glutamate(3-) <=> N-succinyl-L-glutamic 5-semialdehyde(2-) + H2O + NAD(+) in the intracellular. N-succinyl-L-glutamate 5-semialdehyde:NAD+ oxidoreductase (EC 1.2.1.71), no gene assigned. KEGG R05049.
- N(2)-succinyl-L-ornithinate(1-) + 2-oxoglutarate <=> N-succinyl-L-glutamic 5-semialdehyde(2-) + L-glutamate in the intracellular. N2-succinyl-L-ornithine:2-oxoglutarate 5-aminotransferase (EC 2.6.1.81), no gene assigned. KEGG R04217.
- succinate(2-) + L-glutamate <=> N-(3-carboxylatopropanoyl)-L-glutamate(3-) + H2O in the intracellular. N-succinyl-L-glutamate amidohydrolase (EC 3.5.1.96), encoded by MetaCyc_GJ7S_1582_MONOMER. KEGG R00411.
- H(+) + AH2 + (S)-1-pyrroline-5-carboxylate <=> L-proline + an oxidized electron acceptor in the intracellular. L-proline:(acceptor) oxidoreductase (EC 1.5.99.8), encoded by putA or proC. KEGG R01253.
- L-ornithinium(1+) <=> L-proline + NH4(+) in the intracellular. L-ornithine ammonia-lyase (cyclizing; L-proline-forming) (EC 4.3.1.12), encoded by arcB or MetaCyc_GJ7S_1701_MONOMER. KEGG R00671.
- 2 H(+) + N(2)-(3-carboxylatopropionyl)-L-arginine(1-) + 2 H2O <=> N(2)-succinyl-L-ornithinate(1-) + CO(2) + 2 NH4(+) in the intracellular. N2-succinyl-L-arginine iminohydrolase (decarboxylating) (EC 2.6.1.69, 3.5.3.23), no gene assigned. KEGG R04189.
- H(+) + L-ornithinium(1+) <=> putrescine + CO(2) in the intracellular. L-ornithine carboxy-lyase (putrescine-forming) (EC 4.1.1.17), encoded by CBU_0722 or MetaCyc_GJ7S_720_MONOMER. KEGG R00670.
- H(+) + L-argininium(1+) <=> CO(2) + agmatinium(2+) in the intracellular. L-arginine carboxy-lyase (agmatine-forming) (EC 4.1.1.19), no gene assigned. KEGG R00566.
- H2O + agmatinium(2+) <=> urea + putrescine in the intracellular. Agmatine amidinohydrolase (EC 3.5.3.11), encoded by CBU_0720 or MetaCyc_GJ7S_718_MONOMER. KEGG R01157.
- H(+) + N-acetylputrescinium + CoA <=> putrescine + acetyl-CoA(4-) in the intracellular. acetyl-CoA:putrescine N-acetyltransferase (EC 2.3.1.57), encoded by speG or MetaCyc_GJ7S_1650_MONOMER. KEGG R01154.
- putrescine + acetate <=> N-acetylputrescinium + H2O in the intracellular. N-Acetylputrescine acetylhydrolase (EC 3.5.1.62), encoded by speG. KEGG R01156.
- L-argininium(1+) + fumarate(2-) <=> (N(omega)-L-arginino)succinate(1-) in the intracellular. 2-(Nomega-L-arginino)succinate arginine-lyase (fumarate-forming) (EC 4.3.2.1), no gene assigned. KEGG R01086.
- H(+) + diphosphate(3-) + AMP + (N(omega)-L-arginino)succinate(1-) <=> L-citrulline zwitterion + ATP + L-aspartate(1-) in the intracellular. L-Citrulline:L-aspartate ligase (AMP-forming) (EC 6.3.4.5), no gene assigned. KEGG R01954.
- H(+) + L-citrulline zwitterion + phosphate <=> L-ornithinium(1+) + carbamoyl phosphate(2-) in the intracellular. Carbamoyl-phosphate:L-ornithine carbamoyltransferase (EC 2.1.3.3), no gene assigned. KEGG R01398.
- H(+) + H2O + (S)-1-pyrroline-5-carboxylate <=> L-glutamic 5-semialdehyde zwitterion in the intracellular. R03314, no gene assigned. KEGG R03314.

Genes: CBU_1226, aspB, MetaCyc_GJ7S_1214_MONOMER, glnA, MetaCyc_GJ7S_500_MONOMER, putA, MetaCyc_GJ7S_627_MONOMER, proC, MetaCyc_GJ7S_1404_MONOMER, MetaCyc_GJ7S_2056_MONOMER, eda, CBU_0720, MetaCyc_GJ7S_718_MONOMER, CBU_0722, MetaCyc_GJ7S_720_MONOMER, speG, MetaCyc_GJ7S_1650_MONOMER, arcB, MetaCyc_GJ7S_1701_MONOMER, MetaCyc_GJ7S_826_MONOMER, MetaCyc_GJ7S_835_MONOMER, MetaCyc_GJ7S_1191_MONOMER, MetaCyc_GJ7S_1270_MONOMER, MetaCyc_GJ7S_1271_MONOMER, MetaCyc_GJ7S_1813_MONOMER, MetaCyc_GJ7S_1582_MONOMER